One subsystem of KBase model GCF_000012085.2, a genome-scale metabolic model of Borrelia turicatae 91E135: 4 reactions and 1 gene.
The model file names no subsystems; reactions are grouped by the subsystem or pathway that their identifiers have in BiGG, VMH, KEGG or MetaCyc, so a group may be only a fragment of its pathway.

- Glucose-1-phosphate + TTP => PPi + dTDPglucose in the cytosol. dTTP:alpha-D-glucose-1-phosphate thymidylyltransferase (EC 2.7.7.24), no gene assigned.
- dTDPglucose => H2O + dTDP-4-oxo-6-deoxy-D-glucose in the cytosol. dTDPglucose 4,6-hydro-lyase (EC 4.2.1.46), encoded by BT0_RS02205.
- dTDP-4-oxo-6-deoxy-D-glucose => dTDP-4-oxo-L-rhamnose in the cytosol. dTDP-4-dehydro-6-deoxy-D-glucose 3,5-epimerase (EC 5.1.3.13), no gene assigned.
- NADPH + H+ + dTDP-4-oxo-L-rhamnose => NADP + dTDP-rhamnose in the cytosol. dTDP-6-deoxy-L-mannose:NADP+ 4-oxidoreductase (EC 1.1.1.133), no gene assigned.

Subsystem: Streptomycin biosynthesis